EMBL GEMs Mycobacterium icosiumassiliensis 8WA6: Valine, leucine and isoleucine degradation
Organism: Mycobacterium icosiumassiliensis 8WA6
4 reactions and 4 genes.
The model file names no subsystems; reactions are grouped by the subsystem or pathway that their identifiers have in BiGG, VMH, KEGG or MetaCyc, so a group may be only a fragment of its pathway.

- H2O + 2-Methylprop-2-enoyl-CoA => (S)-3-Hydroxyisobutyryl-CoA in the cytosol. 3-hydroxyacyl-CoA dehydratase (3-hydroxyisobutyryl-CoA) (mitochondria) (EC 4.2.1.17), no gene assigned.
- H2O + Trans-2-Methylbut-2-enoyl-CoA <=> (S)-3-Hydroxy-2-methylbutyryl-CoA in the cytosol. 2 Methylprop 2 enoyl CoA  2 Methylbut 2 enoyl CoA (EC 4.2.1.17), encoded by WP_067969506.1 or WP_067976225.1.
- NAD+ + (S)-3-Hydroxy-2-methylbutyryl-CoA <=> H+ + NADH + 2-Methyl-3-acetoacetyl-CoA in the cytosol. 3 hydroxyacyl CoA dehydrogenase  2 Methylacetoacetyl CoA (EC 1.1.1.35), no gene assigned.
- CoA + 2-Methyl-3-acetoacetyl-CoA => Acetyl-CoA + Propanoyl-CoA in the cytosol. 2-Methylacetyl-CoA thiolase (EC 2.3.1.9), encoded by WP_067969181.1 or WP_067975875.1.